# De Novo Triacylglycerol Biosynthesis TG(i-21:0/22:0/17:0) (SMP0041033, PW041937)

Organism: Homo sapiens
Category: Metabolic

## Description
A triglyceride (TG, triacylglycerol, TAG, or triacylglyceride) is an ester derived from glycerol and three fatty acids. Triglycerides are the main constituents of body fat in humans and other animals, as well as vegetable fat. They are also present in the blood to enable the bidirectional transference of adipose fat and blood glucose from the liver, and are a major component of human skin oils. (Wikipedia) De novo biosynthesis of triglycerides is also known as the phosphatidic acid pathway, and it is mainly associated with the liver and adipose tissue. All membrane-localized enzymes are coloured dark green in the image. First, dihydroxyacetone phosphate (or glycerone phosphate) from glycolysis is used by the cytosolic enzyme glycerol-3-phosphate dehydrogenase [NAD(+)] to synthesize sn-glycerol 3-phosphate. Second, the mitochondrial outer membrane enzyme glycerol-3-phosphate acyltransferase esterifies an acyl-group to the sn-1 position of sn-glycerol 3-phosphate to form 1-acyl-sn-glycerol 3-phosphate (lysophosphatidic acid or LPA). The next three steps are localized to the endoplasmic reticulum membrane. The enzyme 1-acyl-sn-glycerol-3-phosphate acyltransferase converts LPA into phosphatidic acid (1,2-diacyl-sn-glycerol 3-phosphate) by esterifying an acyl-group to the sn-2 position of the glycerol backbone. Next, magnesium-dependent phosphatidate phosphatase catalyzes the conversion of phosphatidic acid into diacylglycerol. Last, the enzyme diacylglycerol O-acyltransferase synthesizes triacylglycerol from diacylglycerol and a fatty acyl-CoA.

## Reactions
1. NADH + Dihydroxyacetone phosphate + Hydrogen Ion => NAD + Glycerol 3-phosphate; enzyme: Glycerol-3-phosphate dehydrogenase [NAD(+)], cytoplasmic (GPD1)
2. Isoheneicosanoyl-CoA + Glycerol 3-phosphate => Coenzyme A + LPA(i-21:0/0:0); enzyme: Glycerol-3-phosphate acyltransferase 1, mitochondrial (GPAM)
3. LPA(i-21:0/0:0) + Docosanoyl-CoA => Coenzyme A + PA(i-21:0/22:0); enzyme: 1-acyl-sn-glycerol-3-phosphate acyltransferase alpha (AGPAT1)
4. PA(i-21:0/22:0) + Water => DG(i-21:0/22:0/0:0) + Phosphate; enzyme: Phosphatidate phosphatase LPIN1 (LPIN1)
5. DG(i-21:0/22:0/0:0) + Heptadecanoyl-CoA => TG(i-21:0/22:0/17:0) + Coenzyme A; enzyme: Diacylglycerol O-acyltransferase 1 (DGAT1)

## Linked pathways
Glycolysis via Dihydroxyacetone phosphate

## Proteins
Glycerol-3-phosphate acyltransferase 1, mitochondrial (GPAM, Q9HCL2); Glycerol-3-phosphate dehydrogenase [NAD(+)], cytoplasmic (GPD1, P21695); 1-acyl-sn-glycerol-3-phosphate acyltransferase alpha (AGPAT1, Q99943); Diacylglycerol O-acyltransferase 1 (DGAT1, O75907); Phosphatidate phosphatase LPIN1 (LPIN1, Q14693)

## Metabolites
Coenzyme A; DG(i-21:0/22:0/0:0); Dihydroxyacetone phosphate; Docosanoyl-CoA; Glycerol 3-phosphate; Heptadecanoyl-CoA; Hydrogen Ion; Isoheneicosanoyl-CoA; LPA(i-21:0/0:0); NAD; NADH; PA(i-21:0/22:0); Phosphate; TG(i-21:0/22:0/17:0); Water

## References
PMID 18238778, PMID 21873652, PMID 16214399, PMID 8944226, PMID 24549054, PMID 7772607, PMID 14702039, PMID 17974005